One subsystem of blankName (saracardoso/Metabolic_Models), a genome-scale metabolic model of Homo sapiens: 33 reactions and 16 genes.

1. MAR01847, EC 3.1.6.2
   H2O + sulfoglycolithocholate → glycolithocholate + H+ + sulfate  (cytosol)
   Genes: STS
   Evidence: PMID 1606923, 10049998 Closed in the default model.

2. MAR01848, EC 6.2.1.7
   AMP + choloyl-CoA + PPi → ATP + cholate + CoA  (endoplasmic reticulum)
   Genes: SLC27A5 or SLC27A2
   Evidence: PMID 10749848, 10884298, 438652 Closed in the default model.

3. MAR01875
   cholate [extracellular] + GSH [cytosol] + HCO3- [cytosol] ⇌ cholate [cytosol] + GSH [extracellular] + HCO3- [extracellular]
   Genes: SLC7A9 or SLCO1A2 or SLCO1B3
   Evidence: PMID 11076394, 11076396, 14579113

4. MAR01883
   glutathionyl-leukotriene C4 [cytosol] + glycocholate [extracellular] + HCO3- [cytosol] ⇌ glutathionyl-leukotriene C4 [extracellular] + glycocholate [cytosol] + HCO3- [extracellular]
   Genes: SLC7A9 or SLCO1A2 or SLCO1B3
   Evidence: PMID 11076394, 11076396, 14579113

5. MAR01886
   chenodiol [extracellular] + glutathionyl-leukotriene C4 [cytosol] + HCO3- [cytosol] ⇌ chenodiol [cytosol] + glutathionyl-leukotriene C4 [extracellular] + HCO3- [extracellular]
   Genes: SLC7A9 or SLCO1A2 or SLCO1B3
   Evidence: PMID 11076394, 11076396, 14579113

6. MAR01853
   ATP [cytosol] + chenodiol [cytosol] + H2O [cytosol] → ADP [cytosol] + chenodiol [extracellular] + H+ [cytosol] + Pi [cytosol]
   Genes: ABCC2 or ABCC1
   Evidence: PMID 14716480, 15209530, 15297262 Closed in the default model.

7. MAR01864
   chenodiol [extracellular] + 2 Na+ [extracellular] → chenodiol [cytosol] + 2 Na+ [cytosol]
   Genes: SLC10A1 or SLC10A2
   Evidence: PMID 11076396, 11819755, 17404808, 6384004 Closed in the default model.

8. MAR01887
   chenodiol [extracellular] + HCO3- [cytosol] + S-glutathionyl-2-4-dinitrobenzene [cytosol] → chenodiol [cytosol] + HCO3- [extracellular] + S-glutathionyl-2-4-dinitrobenzene [extracellular]
   Genes: SLC7A9 or SLCO1A2 or SLCO1B3
   Evidence: PMID 11076394, 11076396, 14579113 Closed in the default model.

9. MAR01889
   glutathionyl-leukotriene C4 [cytosol] + HCO3- [cytosol] + taurocholate [extracellular] ⇌ glutathionyl-leukotriene C4 [extracellular] + HCO3- [extracellular] + taurocholate [cytosol]
   Genes: SLC7A9 or SLCO1A2 or SLCO1B3
   Evidence: PMID 11076394, 11076396, 14579113

10. MAR01892
   glutathionyl-leukotriene C4 [cytosol] + HCO3- [cytosol] + taurochenodeoxycholate [extracellular] ⇌ glutathionyl-leukotriene C4 [extracellular] + HCO3- [extracellular] + taurochenodeoxycholate [cytosol]
   Genes: SLC7A9 or SLCO1A2 or SLCO1B3
   Evidence: PMID 11076394, 11076396, 14579113

11. MAR01872
   ATP [cytosol] + H2O [cytosol] + taurochenodeoxycholate [cytosol] → ADP [cytosol] + H+ [cytosol] + Pi [cytosol] + taurochenodeoxycholate [extracellular]
   Genes: ABCB11 or ABCC1 or ABCC3 or ABCC4 or SLC51A or SLC51B
   Evidence: PMID 12663868, 17404808, 11076396 Closed in the default model.

12. MAR01866
   2 Na+ [extracellular] + taurochenodeoxycholate [extracellular] → 2 Na+ [cytosol] + taurochenodeoxycholate [cytosol]
   Genes: SLC10A1 or SLC10A2
   Evidence: PMID 11076396, 11819755, 17404808, 6384004 Closed in the default model.

13. MAR01879
   GSH [cytosol] + HCO3- [cytosol] + taurochenodeoxycholate [extracellular] → GSH [extracellular] + HCO3- [extracellular] + taurochenodeoxycholate [cytosol]
   Genes: SLC7A9 or SLCO1A2 or SLCO1B3
   Evidence: PMID 11076394, 11076396, 14579113 Closed in the default model.

14. MAR01893
   HCO3- [cytosol] + S-glutathionyl-2-4-dinitrobenzene [cytosol] + taurochenodeoxycholate [extracellular] → HCO3- [extracellular] + S-glutathionyl-2-4-dinitrobenzene [extracellular] + taurochenodeoxycholate [cytosol]
   Genes: SLC7A9 or SLCO1A2 or SLCO1B3
   Evidence: PMID 11076394, 11076396, 14579113 Closed in the default model.

15. MAR01894
   HCO3- [cytosol] + S-glutathionyl-ethacrynic acid [cytosol] + taurochenodeoxycholate [extracellular] → HCO3- [extracellular] + S-glutathionyl-ethacrynic acid [extracellular] + taurochenodeoxycholate [cytosol]
   Genes: SLC7A9 or SLCO1A2 or SLCO1B3
   Evidence: PMID 11076394, 11076396, 14579113 Closed in the default model.

16. MAR01870
   ATP [cytosol] + H2O [cytosol] + taurocholate [cytosol] → ADP [cytosol] + H+ [cytosol] + Pi [cytosol] + taurocholate [extracellular]
   Genes: ABCB11 or ABCC3 or ABCC4 or SLC51A or SLC51B or ABCC11
   Evidence: PMID 12663868, 17404808, 11076396 Closed in the default model.

17. MAR01865
   2 Na+ [extracellular] + taurocholate [extracellular] → 2 Na+ [cytosol] + taurocholate [cytosol]
   Genes: SLC10A1 or SLC10A2
   Evidence: PMID 11076396, 11819755, 17404808, 6384004 Closed in the default model.

18. MAR01877
   GSH [cytosol] + HCO3- [cytosol] + taurocholate [extracellular] → GSH [extracellular] + HCO3- [extracellular] + taurocholate [cytosol]
   Genes: SLC7A9 or SLCO1A2 or SLCO1B3
   Evidence: PMID 11076394, 11076396, 14579113 Closed in the default model.

19. MAR01890
   HCO3- [cytosol] + S-glutathionyl-2-4-dinitrobenzene [cytosol] + taurocholate [extracellular] → HCO3- [extracellular] + S-glutathionyl-2-4-dinitrobenzene [extracellular] + taurocholate [cytosol]
   Genes: SLC7A9 or SLCO1A2 or SLCO1B3
   Evidence: PMID 11076394, 11076396, 14579113 Closed in the default model.

20. MAR01891
   HCO3- [cytosol] + S-glutathionyl-ethacrynic acid [cytosol] + taurocholate [extracellular] → HCO3- [extracellular] + S-glutathionyl-ethacrynic acid [extracellular] + taurocholate [cytosol]
   Genes: SLC7A9 or SLCO1A2 or SLCO1B3
   Evidence: PMID 11076394, 11076396, 14579113 Closed in the default model.

21. MAR01888
   chenodiol [extracellular] + HCO3- [cytosol] + S-glutathionyl-ethacrynic acid [cytosol] → chenodiol [cytosol] + HCO3- [extracellular] + S-glutathionyl-ethacrynic acid [extracellular]
   Genes: SLC7A9 or SLCO1A2 or SLCO1B3
   Evidence: PMID 11076394, 11076396, 14579113 Closed in the default model.

22. MAR01868
   ATP [cytosol] + glycocholate [cytosol] + H2O [cytosol] → ADP [cytosol] + glycocholate [extracellular] + H+ [cytosol] + Pi [cytosol]
   Genes: ABCB11 or ABCC3 or ABCC4 or SLC51A or SLC51B or ABCC11
   Evidence: PMID 12663868, 17404808, 11076396 Closed in the default model.

23. MAR01862
   glycocholate [extracellular] + Na+ [extracellular] → glycocholate [cytosol] + Na+ [cytosol]
   Genes: SLC10A1 or SLC10A2
   Evidence: PMID 15297262 Closed in the default model.

24. MAR01863
   glycocholate [extracellular] + 2 Na+ [extracellular] → glycocholate [cytosol] + 2 Na+ [cytosol]
   Genes: SLC10A1 or SLC10A2
   Evidence: PMID 11076396, 11819755, 17404808, 6384004 Closed in the default model.

25. MAR01876
   glycocholate [extracellular] + GSH [cytosol] + HCO3- [cytosol] → glycocholate [cytosol] + GSH [extracellular] + HCO3- [extracellular]
   Genes: SLC7A9 or SLCO1A2 or SLCO1B3
   Evidence: PMID 11076394, 11076396, 14579113 Closed in the default model.

26. MAR01884
   glycocholate [extracellular] + HCO3- [cytosol] + S-glutathionyl-2-4-dinitrobenzene [cytosol] → glycocholate [cytosol] + HCO3- [extracellular] + S-glutathionyl-2-4-dinitrobenzene [extracellular]
   Genes: SLC7A9 or SLCO1A2 or SLCO1B3
   Evidence: PMID 11076394, 11076396, 14579113 Closed in the default model.

27. MAR01885
   glycocholate [extracellular] + HCO3- [cytosol] + S-glutathionyl-ethacrynic acid [cytosol] → glycocholate [cytosol] + HCO3- [extracellular] + S-glutathionyl-ethacrynic acid [extracellular]
   Genes: SLC7A9 or SLCO1A2 or SLCO1B3
   Evidence: PMID 11076394, 11076396, 14579113 Closed in the default model.

28. MAR01880
   cholate [extracellular] + glutathionyl-leukotriene C4 [cytosol] + HCO3- [cytosol] → cholate [cytosol] + glutathionyl-leukotriene C4 [extracellular] + HCO3- [extracellular]
   Genes: SLC7A9 or SLCO1A2 or SLCO1B3
   Evidence: PMID 11076394, 11076396, 14579113 Closed in the default model.

29. MAR01881
   cholate [extracellular] + HCO3- [cytosol] + S-glutathionyl-2-4-dinitrobenzene [cytosol] → cholate [cytosol] + HCO3- [extracellular] + S-glutathionyl-2-4-dinitrobenzene [extracellular]
   Genes: SLC7A9 or SLCO1A2 or SLCO1B3
   Evidence: PMID 11076394, 11076396, 14579113 Closed in the default model.

30. MAR01882
   cholate [extracellular] + HCO3- [cytosol] + S-glutathionyl-ethacrynic acid [cytosol] → cholate [cytosol] + HCO3- [extracellular] + S-glutathionyl-ethacrynic acid [extracellular]
   Genes: SLC7A9 or SLCO1A2 or SLCO1B3
   Evidence: PMID 11076394, 11076396, 14579113 Closed in the default model.

31. MAR01896
   ATP [cytosol] + bilirubin-bisglucuronoside [cytosol] + H2O [cytosol] → ADP [cytosol] + bilirubin-bisglucuronoside [extracellular] + H+ [cytosol] + Pi [cytosol]
   Genes: ABCC2 or ABCC1 or ABCC3
   Evidence: PMID 16983557, 16847695 Closed in the default model.

32. MAR01867
   glycochenodeoxycholate [extracellular] + 2 Na+ [extracellular] → glycochenodeoxycholate [cytosol] + 2 Na+ [cytosol]
   Genes: SLC10A1 or SLC10A2
   Evidence: PMID 11076396, 11819755, 17404808, 6384004 Closed in the default model.

33. MAR01874
   ATP [cytosol] + glycochenodeoxycholate [cytosol] + H2O [cytosol] → ADP [cytosol] + glycochenodeoxycholate [extracellular] + H+ [cytosol] + Pi [cytosol]
   Genes: ABCB11 or ABCC3 or ABCC4 or SLC51A or SLC51B
   Evidence: PMID 12663868, 17404808, 11076396 Closed in the default model.

Subsystem: Bile acid recycling